# Cardiolipin Biosynthesis CL(14:0/14:1(9Z)/18:1(11Z)/18:1(11Z)) (SMP0096373, PW097396)

Organism: Drosophila melanogaster
Category: Metabolic

## Summary
Cardiolipin (CL) is an important component of the inner mitochondrial membrane where it constitutes about 20% of the total lipid composition. It is essential for the optimal function of numerous enzymes that are involved in mitochondrial energy metabolism (Wikipedia). Cardiolipin biosynthesis occurs mainly in the mitochondria, but there also exists an alternative synthesis route for CDP-diacylglycerol that takes place in the endoplasmic reticulum. This second route may supplement this pathway. All membrane-localized enzymes are coloured dark green in the image. First, dihydroxyacetone phosphate (or glycerone phosphate) from glycolysis is used by the cytosolic enzyme glycerol-3-phosphate dehydrogenase [NAD(+)] to synthesize sn-glycerol 3-phosphate. Second, the mitochondrial outer membrane enzyme glycerol-3-phosphate acyltransferase esterifies an acyl-group to the sn-1 position of sn-glycerol 3-phosphate to form 1-acyl-sn-glycerol 3-phosphate (lysophosphatidic acid or LPA). Third, the enzyme 1-acyl-sn-glycerol-3-phosphate acyltransferase converts LPA into phosphatidic acid (PA or 1,2-diacyl-sn-glycerol 3-phosphate) by esterifying an acyl-group to the sn-2 position of the glycerol backbone. PA is then transferred to the inner mitochondrial membrane to continue cardiolipin synthesis. Fourth, magnesium-dependent phosphatidate cytidylyltransferase catalyzes the conversion of PA into CDP-diacylglycerol. Fifth, CDP-diacylglycerol--glycerol-3-phosphate 3-phosphatidyltransferase synthesizes phosphatidylglycerophosphate (PGP). Sixth, phosphatidylglycerophosphatase and protein-tyrosine phosphatase dephosphorylates PGP to form phosphatidylglycerol (PG). Last, cardiolipin synthase catalyzes the synthesis of cardiolipin by transferring a phosphatidyl group from a second CDP-diacylglycerol to PG. It requires a divalent metal cation cofactor.

## Reactions
1. NADH + Dihydroxyacetone phosphate + Hydrogen Ion => NAD + Glycerol 3-phosphate; enzyme: Glycerol-3-phosphate dehydrogenase [NAD(+)], cytoplasmic (Gpdh)
2. Tetradecanoyl-CoA + Glycerol 3-phosphate => Coenzyme A + LPA(14:0/0:0); enzyme: BcDNA.GH07066 (mino)
3. LPA(14:0/0:0) + Myristoleoyl-CoA => Coenzyme A + PA(14:0/14:1(9Z)); enzyme: 1-acyl-sn-glycerol-3-phosphate acyltransferase (Agpat1)
4. Transport: PA(14:0/14:1(9Z)) [Mitochondrial Outer Membrane] => PA(14:0/14:1(9Z)) [Mitochondrial Inner Membrane]
5. PA(14:0/14:1(9Z)) + Cytidine triphosphate => CDP-DG(14:0/14:1(9Z)) + Pyrophosphate; enzyme: Phosphatidate cytidylyltransferase (CdsA-RA); EC 2.7.7.41
6. CDP-DG(14:0/14:1(9Z)) + Glycerol 3-phosphate => Cytidine monophosphate + PGP(14:0/14:1(9Z)); enzyme: CDP-diacylglycerol--glycerol-3-phosphate 3-phosphatidyltransferase (PL D); EC 2.7.8.5
7. Water + PGP(14:0/14:1(9Z)) => PG(14:0/14:1(9Z)) + Phosphate; enzyme: Phosphatidylglycerophosphatase and protein-tyrosine phosphatase 1 (PTPMT1)
8. PG(14:0/14:1(9Z)) + CDP-DG(18:1(11Z)/18:1(11Z)) => CL(14:0/14:1(9Z)/18:1(11Z)/18:1(11Z)) + Cytidine monophosphate; enzyme: Probable cardiolipin synthase (CMP-forming) (CLS)

## Linked pathways
Glycolysis via Dihydroxyacetone phosphate

## Proteins
Phosphatidate cytidylyltransferase (CdsA-RA, B6IDT4); BcDNA.GH07066 (mino, Q9Y137); 1-acyl-sn-glycerol-3-phosphate acyltransferase (Agpat1, Q9VYJ4); Glycerol-3-phosphate dehydrogenase [NAD(+)], cytoplasmic (Gpdh, Q9VML0); CDP-diacylglycerol--glycerol-3-phosphate 3-phosphatidyltransferase (PL D, Q9VE36); Phosphatidylglycerophosphatase and protein-tyrosine phosphatase 1 (PTPMT1, Q9VCI6); Probable cardiolipin synthase (CMP-forming) (CLS, Q9VBN4)

## Metabolites
CDP-DG(14:0/14:1(9Z)); CDP-DG(18:1(11Z)/18:1(11Z)); CL(14:0/14:1(9Z)/18:1(11Z)/18:1(11Z)); Coenzyme A; Cytidine monophosphate; Cytidine triphosphate; Dihydroxyacetone phosphate; Glycerol 3-phosphate; Hydrogen Ion; LPA(14:0/0:0); Myristoleoyl-CoA; NAD; NADH; PA(14:0/14:1(9Z)); PG(14:0/14:1(9Z)); PGP(14:0/14:1(9Z)); Phosphate; Pyrophosphate; Tetradecanoyl-CoA; Water